Histidine Biosynthesis in Bacteroides fragilis YCH46
Subsystem of Bacteroides fragilis YCH46 SEED model (ModelSEED/ProjectNotebooks), a genome-scale metabolic model of Bacteroides fragilis YCH46. It holds 9 reactions and 9 genes.

- 2-Oxoglutarate + L-histidinol-phosphate <-> L-Glutamate + imidazole acetol-phosphate in the cytosol. 5-Amino-2-oxopentanoate:2-oxoglutarate aminotransferase (EC 2.6.1.9), encoded by peg.3529.
- H2O + L-histidinol-phosphate -> Phosphate + H+ + L-Histidinol in the cytosol. L-Histidinol-phosphate phosphohydrolase (EC 3.1.3.15), encoded by (peg.1013) or (peg.1457) or (peg.3528).
- NAD + L-Histidinol <-> NADH + H+ + L-Histidinal in the cytosol. L-Histidinol:NAD+ oxidoreductase (EC 1.1.1.23), encoded by peg.3530.
- H2O + NAD + L-Histidinal <-> NADH + 2 H+ + L-Histidine in the cytosol. L-Histidinal:NAD+ oxidoreductase (EC 1.1.1.23), encoded by peg.3530.
- ATP + PRPP -> PPi + Phosphoribosyl-ATP in the cytosol. 1-(5-Phospho-D-ribosyl)-ATP:pyrophosphate phosphoribosyl-transferase (EC 2.4.2.17), encoded by peg.3531.
- H2O + Phosphoribosyl-ATP -> PPi + Phosphoribosyl-AMP in the cytosol. Phosphoribosyl-ATP pyrophosphohydrolase (EC 3.6.1.31), encoded by peg.3361.
- H2O + Phosphoribosyl-AMP <-> phosphoribosylformiminoaicar-phosphate in the cytosol. 1-(5-phospho-D-ribosyl)-AMP 1,6-hydrolase (EC 3.5.4.19), encoded by peg.3361.
- L-Glutamine + phosphoribulosylformimino-AICAR-phosphate -> L-Glutamate + H+ + D-erythro-imidazol-glycerol-phosphate + AICAR in the cytosol. Imidazole-glycerol-3-phosphate synthase (EC 2.4.2.-), encoded by peg.3362 and peg.3364.
- D-erythro-imidazol-glycerol-phosphate -> H2O + imidazole acetol-phosphate in the cytosol. D-erythro-1-(Imidazol-4-yl)glycerol 3-phosphate hydro-lyase (EC 4.2.1.19), encoded by peg.3528.

Genes: peg.3529, peg.1013, peg.1457, peg.3528, peg.3530, peg.3531, peg.3361, peg.3362, peg.3364